GeneralModelUpdatedV2 (HelikarLab/COMO): Pentose phosphate pathway
Organism: Homo sapiens
41 reactions and 23 genes.

1. Arabinose Reductase (ARABR), EC 1.1.1.21
   H+ + NADPH + L-Arabinose => NADP+ + L-Arabinitol  (cytosol)
   Genes: AKR1A1 or AKR7A2 or AKR1B1
   Evidence: PMID 12071861, 12359133, 15234337, 9823300

2. L-Arabinitol 4-Dehydrogenase (ABTD), EC 1.1.1.12
   NAD+ + L-Arabinitol <=> H+ + NADH + L-Xylulose  (cytosol)
   Evidence: PMID 12359133, 13922173, 15234337

3. Dehydro-L-Gulonate Decarboxylase (DGULND), EC 4.1.1.34
   H+ + 3-Dehydro-L-Gulonate <=> CO2 + L-Xylulose  (cytosol)
   Evidence: PMID 6821187

4. Xylulose Reductase (XYLUR), EC 1.1.1.10
   H+ + NADPH + L-Xylulose <=> NADP+ + Xylitol  (cytosol)
   Genes: DCXR
   Evidence: PMID 11882650, 6821187

5. Xylitol Dehydrogenase (D-Xyulose-Forming) (XYLTD_Dr), EC 1.1.1.9
   NAD+ + Xylitol <=> H+ + NADH + D-Xylulose  (cytosol)
   Evidence: PMID 6821187

6. Xylulokinase (XYLK), EC 2.7.1.17
   ATP + D-Xylulose => H+ + ADP + D-Xylulose 5-Phosphate  (cytosol)
   Genes: XYLB

7. Ribulose 5-Phosphate 3-Epimerase (RPEc), EC 5.1.3.1
   2 D-Ribulose 5-Phosphate <=> 2 D-Xylulose 5-Phosphate  (cytosol)
   Genes: RPE
   Evidence: PMID 4382012, 13575411
   Note: coefficient changed to 2

8. Ribulose 5-Phosphate 3-Epimerase (RPE), EC 5.1.3.1
   D-Ribulose 5-Phosphate <=> D-Xylulose 5-Phosphate  (cytosol)
   Genes: RPE

9. Transketolase (TKT1), EC 2.2.1.1
   D-Xylulose 5-Phosphate + Alpha-D-Ribose 5-Phosphate <=> Glyceraldehyde 3-Phosphate + Sedoheptulose 7-Phosphate  (cytosol)
   Genes: TKT or TKTL2 or TKTL1
   Note: SMP Two reactions for transketolase: TKT1 and TKT2

10. Transaldolase (TALA), EC 2.2.1.2
   Glyceraldehyde 3-Phosphate + Sedoheptulose 7-Phosphate <=> D-Fructose 6-Phosphate + D-Erythrose 4-Phosphate  (cytosol)
   Genes: TALDO1

11. Transketolase (TKT2), EC 2.2.1.1
   D-Xylulose 5-Phosphate + D-Erythrose 4-Phosphate <=> Glyceraldehyde 3-Phosphate + D-Fructose 6-Phosphate  (cytosol)
   Genes: TKT or TKTL2 or TKTL1
   Note: SMP Two reactions for transketolase: TKT1 and TKT2

12. Xylitol:NAD Oxidoreductase Pentose And Glucuronate Interconversions (r0784), EC 1.1.1.15
   NAD+ + Xylitol <=> H+ + NADH + L-Xylulose  (cytosol)
   Evidence: PMID 13373783

13. L-Arabinitol 4-Dehydrogenase (ABTD1), EC 3.1.1.4
   NAD+ + D-Arabitol <=> H+ + NADH + L-Xylulose  (cytosol)
   Evidence: PMID 16435225
   Note: D-Arabitol is a product of the enzyme D-arabinitol 4-dehydrogenase (EC 1.1.1.11) in the Pentose and glucuronate interconversion pathway.

14. Xylitol:NADP+ Oxidoreductase (HMR_4592), EC 1.1.1.21
   H+ + NADPH + Aldehydo-D-Xylose <=> NADP+ + Xylitol  (cytosol)
   Genes: AKR1B1 or AKR1B10

15. Glucose-6-Phosphate Dehydrogenase, Endoplasmic Reticulum (G6PDH1rer), EC 1.1.1.47
   NAD+ + D-Glucose 6-Phosphate <=> H+ + NADH + 6-Phospho-D-Glucono-1,5-Lactone  (endoplasmic reticulum)
   Genes: H6PD
   Evidence: PMID 10349511, 12831846, 2156506

16. Glucose 6-Phosphate Dehydrogenase, Endoplasmic Reticulum (G6PDH2rer), EC 1.1.1.47
   NADP+ + D-Glucose 6-Phosphate <=> H+ + NADPH + 6-Phospho-D-Glucono-1,5-Lactone  (endoplasmic reticulum)
   Genes: H6PD or G6PD
   Evidence: PMID 10349511, 12831846, 2156506

17. 6-Phosphogluconolactonase, Endoplasmic Reticulum (PGLer), EC 3.1.1.31
   H2O + 6-Phospho-D-Glucono-1,5-Lactone => H+ + 6-Phospho-D-Gluconate  (endoplasmic reticulum)
   Genes: H6PD
   Evidence: PMID 10349511, 12831846, 2156506
   Note: SMP Net reaction same as described in Lehringer 334 NCD

18. Phosphogluconate Dehydrogenase, Endoplasmic Reticulum (GNDer), EC 1.1.1.44
   NADP+ + 6-Phospho-D-Gluconate => NADPH + CO2 + D-Ribulose 5-Phosphate  (endoplasmic reticulum)
   Genes: PGD
   Evidence: PMID 2156506
   Note: SMP Note no proton generation by the the reaction NCD

19. D-Ribose-5-Phosphate Ketol-Isomerase (r0249), EC 5.3.1.6
   Alpha-D-Ribose 5-Phosphate <=> D-Ribulose 5-Phosphate  (endoplasmic reticulum)
   Genes: RPIA
   Evidence: PMID 14690456, 14988808, 15234337, 2843500

20. L-Gulonate 3-Dehydrogenase (GULN3D), EC 1.1.1.45
   NAD+ + L-Gulonate <=> H+ + NADH + 3-Dehydro-L-Gulonate  (cytosol)
   Evidence: PMID 6821187

21. Gulonate Dehydrogenase, Endoplasmic Reticulum (GULNDer), EC 1.1.1.19
   H+ + NADPH + D-Glucuronate <=> NADP+ + L-Gulonate  (endoplasmic reticulum)
   Evidence: PMID 9296457

22. D-Ribulokinase (RBK_D), EC 2.7.1.47
   ATP + D-Ribulose => H+ + ADP + D-Ribulose 5-Phosphate  (cytosol)
   Genes: RBKS
   Evidence: PMID 15234337

23. Ribose-5-Phosphate Isomerase (RPI), EC 5.3.1.6
   Alpha-D-Ribose 5-Phosphate <=> D-Ribulose 5-Phosphate  (cytosol)
   Genes: RPIA

24. UDPglucuronate Uridine-Monophosphohydrolase (UDPG1P)
   H2O + Uridine-5'-Diphosphate-Glucuronate => 2 H+ + Uridine-5'-Monophosphate + D-Glucuronate 1-Phosphate  (cytosol)

25. Glucuronate 1-Phosphate Phosphatase (GUR1PP)
   H2O + D-Glucuronate 1-Phosphate => Orthophosphate + D-Glucuronate  (cytosol)

26. UDPglucuronate Uridine-Diphosphohydrolase (UDPGNP), EC 2.4.1.17, 3.2.1
   H2O + Uridine-5'-Diphosphate-Glucuronate => H+ + Uridine Diphosphate + D-Glucuronate  (cytosol)
   Evidence: PMID 9296457

27. Ribitol:NAD+ 2-Oxidoreductase Pentose And Glucuronate Interconversions (r0796), EC 1.1.1.21
   H+ + NADH + D-Ribose <=> NAD+ + D-Ribitol  (cytosol)
   Evidence: PMID 15234337

28. Diamine N-Acetyltransferase (RE0124C), EC 2.3.1.57
   ATP + D-Gluconate <=> H+ + ADP + 6-Phospho-D-Gluconate  (cytosol)
   Evidence: PMID 10978316
   Note: IT - fixed proton

29. Phosphogluconate Dehydrogenase (GNDc), EC 1.1.1.44
   3 NADP+ + 3 6-Phospho-D-Gluconate => 3 NADPH + 3 CO2 + 3 D-Ribulose 5-Phosphate  (cytosol)
   Genes: PGD
   Evidence: PMID 4382012, 13575411
   Note: coefficient changed to 3

30. Phosphogluconate Dehydrogenase (GND), EC 1.1.1.44
   NADP+ + 6-Phospho-D-Gluconate => NADPH + CO2 + D-Ribulose 5-Phosphate  (cytosol)
   Genes: PGD
   Evidence: PMID 8978909
   Note: SMP Note no proton generation by the the reaction

31. Glucose 6-Phosphate Dehydrogenase (G6PDH2c)
   3 NADP+ + 3 D-Glucose 6-Phosphate => 3 H+ + 3 NADPH + 3 6-Phospho-D-Glucono-1,5-Lactone  (cytosol)
   Genes: G6PD
   Evidence: PMID 4382012, 13575411
   Note: found in rats. HMP shunt reactions are cytosolic. Irreversible reaction, coefficient changed to 3

32. 6-Phosphogluconolactonase (PGLc), EC 3.1.1.31
   3 H2O + 3 6-Phospho-D-Glucono-1,5-Lactone => 3 H+ + 3 6-Phospho-D-Gluconate  (cytosol)
   Genes: PGLS
   Evidence: PMID 4382012, 13575411
   Note: coefficient changed to 3

33. Glucose 6-Phosphate Dehydrogenase (G6PDH2r), EC 1.1.1.49
   NADP+ + D-Glucose 6-Phosphate <=> H+ + NADPH + 6-Phospho-D-Glucono-1,5-Lactone  (cytosol)
   Genes: G6PD
   Note: JLR - a reversible reaction that is otherwise identical to ZWF

34. 6-Phosphogluconolactonase (PGL), EC 3.1.1.31
   H2O + 6-Phospho-D-Glucono-1,5-Lactone => H+ + 6-Phospho-D-Gluconate  (cytosol)
   Genes: PGLS
   Note: SMP Net reaction same as described in Lehringer 334

35. Hydrolysis of Glycylphenylalanine (GLYPHEHYc), EC 3.4.11.2, 3.4.13
   H2O + Glycyl-Phenylalanine <=> Glycine + L-Phenylalanine  (cytosol)
   Note: most probable reaction. added during gap filling.

36. Phosphopentomutase (PPM), EC 5.4.2.7
   Alpha-D-Ribose 1-Phosphate <=> Alpha-D-Ribose 5-Phosphate  (cytosol)
   Genes: PGM1 or PGM2

37. Phosphoribosylpyrophosphate Synthetase (PRPPS), EC 2.7.6.1
   ATP + Alpha-D-Ribose 5-Phosphate => H+ + AMP + 5-Phospho-Alpha-D-Ribose 1-Diphosphate  (cytosol)
   Genes: PRPS1L1 or PRPS1 or PRPS2

38. 2-Deoxy-D-Ribose 1-Phosphate 1, 5-Phosphomutase Ec:5.4.2.7 (r0570)
   2-Deoxy-D-Ribose 1-Phosphate <=> 2-Deoxy-D-Ribose 5-Phosphate  (cytosol)
   Genes: PGM2
   Evidence: PMID 3023765

39. Deoxyribose-Phosphate Aldolase (DRPA), EC 4.1.2.4
   2-Deoxy-D-Ribose 5-Phosphate => Acetaldehyde + Glyceraldehyde 3-Phosphate  (cytosol)
   Genes: DERA

40. Ribokinase (RBK), EC 2.7.1.15
   ATP + D-Ribose => H+ + ADP + Alpha-D-Ribose 5-Phosphate  (cytosol)
   Genes: RBKS

41. Deoxyribokinase (DRBK), EC 2.7.1.15
   ATP + 2-Deoxy-D-Ribose => H+ + ADP + 2-Deoxy-D-Ribose 5-Phosphate  (cytosol)
   Genes: RBKS
   Evidence: PMID 9693094